ECOR32_model (tsuruubi/ECORMA): Murein Recycling
Organism: an organism or community that the file does not name
38 reactions and 47 genes.
The model file names no subsystems; reactions are grouped by the subsystem or pathway that their identifiers have in BiGG, VMH, KEGG or MetaCyc, so a group may be only a fragment of its pathway.

1. D-alanine-D-alanine dipeptidase, EC 3.4.13.22
   D-Alanyl-D-alanine + H2O → 2 D-Alanine  (cytosol)
   Genes: ECOR32_cds_4251

2. Murein D,D-endopeptidase (murein3px4p) (periplasm)
   H2O + Two disacharide linked murein units, tripeptide crosslinked tetrapeptide (A2pm->D-ala) (middle of chain) → Two linked disacharide tetrapeptide and tripeptide murein units (uncrosslinked, middle of chain)  (periplasm)
   Genes: ECOR32_cds_0366 or ECOR32_cds_0512 or ECOR32_cds_0559 or ECOR32_cds_1354 or ECOR32_cds_1623 or ECOR32_cds_2370 or ECOR32_cds_3204

3. Murein lytic transglycosylase (murein4p3p) (periplasm)
   Two linked disacharide tetrapeptide and tripeptide murein units (uncrosslinked, middle of chain) → N-Acetyl-D-glucosamine(anhydrous)N-Acetylmuramyl-tripeptide + N-Acetyl-D-glucosamine(anhydrous)N-Acetylmuramyl-tetrapeptide  (periplasm)
   Genes: ECOR32_cds_0069 or ECOR32_cds_0149 or ECOR32_cds_0691 or ECOR32_cds_0854 or ECOR32_cds_0963 or ECOR32_cds_1899 or ECOR32_cds_3320 or ECOR32_cds_4137

4. N-Acetyl-D-glucosamine(anhydrous)N-Acetylmuramyl-tripeptide amidase (periplasm)
   N-Acetyl-D-glucosamine(anhydrous)N-Acetylmuramyl-tripeptide + H2O → L-alanine-D-glutamate-meso-2,6-diaminoheptanedioate + N-Acetyl-D-glucosamine(anhydrous)N-Acetylmuramic acid  (periplasm)
   Genes: ECOR32_cds_0853 or ECOR32_cds_1059 or ECOR32_cds_1777 or ECOR32_cds_3927

5. Tripeptide (LalaDgluMdap) transport via ABC system (periplasm)
   L-alanine-D-glutamate-meso-2,6-diaminoheptanedioate [periplasm] + ATP [cytosol] + H2O [cytosol] → L-alanine-D-glutamate-meso-2,6-diaminoheptanedioate [cytosol] + ADP [cytosol] + H+ [cytosol] + Phosphate [cytosol]
   Genes: ECOR32_cds_1140 or (ECOR32_cds_0201 and ECOR32_cds_0202 and ECOR32_cds_0203 and ECOR32_cds_0204) or (ECOR32_cds_0507 and ECOR32_cds_0508 and ECOR32_cds_0509 and ECOR32_cds_0510) or (ECOR32_cds_0200 and ECOR32_cds_0201 and ECOR32_cds_0202 and ECOR32_cds_0203 and ECOR32_cds_0204) or (ECOR32_cds_0201 and ECOR32_cds_0202 and ECOR32_cds_0203 and ECOR32_cds_0204 and ECOR32_cds_0295)

6. L-alanyl-gamma-D-glutamyl-meso-diaminopimelate hydrolase
   L-alanine-D-glutamate-meso-2,6-diaminoheptanedioate + H2O → Meso-2,6-Diaminoheptanedioate + L-alanine-D-glutamate  (cytosol)
   Genes: ECOR32_cds_0291

7. L-alanyl-gamma-glutamate epimerase, EC 5.1.1.20
   L-alanine-D-glutamate ⇌ L-alanine-L-glutamate  (cytosol)
   Genes: ECOR32_cds_0290

8. L-alanyl-gamma-L-glutamate peptidase, EC 3.4.13.18
   L-alanine-L-glutamate + H2O → L-Alanine + L-Glutamate  (cytosol)
   Genes: ECOR32_cds_1463

9. UDP-N-acetylmuramate:L-alanyl-gamma-D-glutamyl-meso-diaminopimelate ligase
   L-alanine-D-glutamate-meso-2,6-diaminoheptanedioate + ATP + UDP-N-acetylmuramate → ADP + H+ + Phosphate + UDP-N-acetylmuramoyl-L-alanyl-D-gamma-glutamyl-meso-2,6-diaminopimelate  (cytosol)
   Genes: ECOR32_cds_3471

10. GlcNAc-anhMurNAc transport in via proton symport (periplasm)
   N-Acetyl-D-glucosamine(anhydrous)N-Acetylmuramic acid [periplasm] + H+ [periplasm] → N-Acetyl-D-glucosamine(anhydrous)N-Acetylmuramic acid [cytosol] + H+ [cytosol]
   Genes: ECOR32_cds_1290

11. N-Acetyl-D-glucosamine(anhydrous)N-Acetylmuramyl beta -1,4-N-acetylglucosaminidase
   N-Acetyl-D-glucosamine(anhydrous)N-Acetylmuramic acid + H2O → N-Acetyl-D-glucosamine + 1,6-anhydrous-N-Acetylmuramate  (cytosol)
   Genes: ECOR32_cds_0079

12. N-acetylglucosamine kinase, EC 2.7.1.59
   N-Acetyl-D-glucosamine + ATP → N-Acetyl-D-glucosamine 6-phosphate + ADP + H+  (cytosol)
   Genes: ECOR32_cds_0092

13. 1,6-anhydrous-N-Acetylmuramate kinase
   1,6-anhydrous-N-Acetylmuramate + ATP + H2O → N-acetylmuramate 6-phosphate + ADP + H+  (cytosol)
   Genes: ECOR32_cds_1638

14. GlcNAc-anhMurNAc tripeptide transport in via proton symport (periplasm)
   N-Acetyl-D-glucosamine(anhydrous)N-Acetylmuramyl-tripeptide [periplasm] + H+ [periplasm] → N-Acetyl-D-glucosamine(anhydrous)N-Acetylmuramyl-tripeptide [cytosol] + H+ [cytosol]
   Genes: ECOR32_cds_1290

15. N-Acetyl-D-glucosamine(anhydrous)N-Acetylmuramyl-tripeptide amidase
   N-Acetyl-D-glucosamine(anhydrous)N-Acetylmuramyl-tripeptide + H2O → L-alanine-D-glutamate-meso-2,6-diaminoheptanedioate + N-Acetyl-D-glucosamine(anhydrous)N-Acetylmuramic acid  (cytosol)
   Genes: ECOR32_cds_3098

16. N-Acetyl-D-glucosamine(anhydrous)N-Acetylmuramyl-tripeptide beta -1,4-N-acetylglucosaminidase
   N-Acetyl-D-glucosamine(anhydrous)N-Acetylmuramyl-tripeptide + H2O → N-Acetyl-D-glucosamine + 1,6-anhydrous-N-Acetylmuramyl-tripeptide  (cytosol)
   Genes: ECOR32_cds_0079

17. Anhydrous-N-Acetylmuramyl-tripeptide amidase
   1,6-anhydrous-N-Acetylmuramyl-tripeptide + H2O → L-alanine-D-glutamate-meso-2,6-diaminoheptanedioate + 1,6-anhydrous-N-Acetylmuramate  (cytosol)
   Genes: ECOR32_cds_3098

18. N-Acetyl-D-glucosamine(anhydrous)N-Acetylmuramyl-tetrapeptide amidase (periplasm)
   N-Acetyl-D-glucosamine(anhydrous)N-Acetylmuramyl-tetrapeptide + H2O → L-alanine-D-glutamate-meso-2,6-diaminoheptanedioate-D-alanine + N-Acetyl-D-glucosamine(anhydrous)N-Acetylmuramic acid  (periplasm)
   Genes: ECOR32_cds_0853 or ECOR32_cds_1059 or ECOR32_cds_1777 or ECOR32_cds_3927

19. Tetrapeptide L,D-carboxypeptidase (periplasm)
   L-alanine-D-glutamate-meso-2,6-diaminoheptanedioate-D-alanine + H2O → L-alanine-D-glutamate-meso-2,6-diaminoheptanedioate + D-Alanine  (periplasm)
   Genes: ECOR32_cds_0512

20. Tetrapeptide (LalaDgluMdapDala) transport via ABC system (periplasm)
   L-alanine-D-glutamate-meso-2,6-diaminoheptanedioate-D-alanine [periplasm] + ATP [cytosol] + H2O [cytosol] → L-alanine-D-glutamate-meso-2,6-diaminoheptanedioate-D-alanine [cytosol] + ADP [cytosol] + H+ [cytosol] + Phosphate [cytosol]
   Genes: ECOR32_cds_1140 or (ECOR32_cds_0201 and ECOR32_cds_0202 and ECOR32_cds_0203 and ECOR32_cds_0204) or (ECOR32_cds_0507 and ECOR32_cds_0508 and ECOR32_cds_0509 and ECOR32_cds_0510) or (ECOR32_cds_0200 and ECOR32_cds_0201 and ECOR32_cds_0202 and ECOR32_cds_0203 and ECOR32_cds_0204)

21. Tetrapeptide L,D-carboxypeptidase
   L-alanine-D-glutamate-meso-2,6-diaminoheptanedioate-D-alanine + H2O → L-alanine-D-glutamate-meso-2,6-diaminoheptanedioate + D-Alanine  (cytosol)
   Genes: ECOR32_cds_0147

22. UDP-N-acetylmuramate:L-alanyl-gamma-D-glutamyl-meso-diaminopimelate-D-alanine ligase
   L-alanine-D-glutamate-meso-2,6-diaminoheptanedioate-D-alanine + ATP + UDP-N-acetylmuramate → ADP + H+ + Phosphate + UDP-N-acetylmuramoyl-L-alanyl-D-gamma-glutamyl-meso-2,6-diaminopimelate-D-alanine  (cytosol)
   Genes: ECOR32_cds_3471

23. UDP-N-acetylmuramoyl-L-alanyl-D-gamma-glutamyl-meso-2,6-diaminopimelate-D-alanine L,D-carboxypeptidase
   H2O + UDP-N-acetylmuramoyl-L-alanyl-D-gamma-glutamyl-meso-2,6-diaminopimelate-D-alanine → D-Alanine + UDP-N-acetylmuramoyl-L-alanyl-D-gamma-glutamyl-meso-2,6-diaminopimelate  (cytosol)
   Genes: ECOR32_cds_0147

24. N-Acetyl-D-glucosamine(anhydrous)N-Acetylmuramyl-tetrapeptide L,D-carboxypeptidase (periplasmic)
   N-Acetyl-D-glucosamine(anhydrous)N-Acetylmuramyl-tetrapeptide + H2O → D-Alanine + N-Acetyl-D-glucosamine(anhydrous)N-Acetylmuramyl-tripeptide  (periplasm)
   Genes: ECOR32_cds_0512

25. GlcNAc-anhMurNAc tetrapeptide transport in via proton symport (periplasm)
   N-Acetyl-D-glucosamine(anhydrous)N-Acetylmuramyl-tetrapeptide [periplasm] + H+ [periplasm] → N-Acetyl-D-glucosamine(anhydrous)N-Acetylmuramyl-tetrapeptide [cytosol] + H+ [cytosol]
   Genes: ECOR32_cds_1290

26. N-Acetyl-D-glucosamine(anhydrous)N-Acetylmuramyl-tetrapeptide amidase
   N-Acetyl-D-glucosamine(anhydrous)N-Acetylmuramyl-tetrapeptide + H2O → L-alanine-D-glutamate-meso-2,6-diaminoheptanedioate-D-alanine + N-Acetyl-D-glucosamine(anhydrous)N-Acetylmuramic acid  (cytosol)
   Genes: ECOR32_cds_3098

27. N-Acetyl-D-glucosamine(anhydrous)N-Acetylmuramyl-tetrapeptide L,D-carboxypeptidase
   N-Acetyl-D-glucosamine(anhydrous)N-Acetylmuramyl-tetrapeptide + H2O → D-Alanine + N-Acetyl-D-glucosamine(anhydrous)N-Acetylmuramyl-tripeptide  (cytosol)
   Genes: ECOR32_cds_0147

28. N-Acetyl-D-glucosamine(anhydrous)N-Acetylmuramyl-tetrapeptide beta -1,4-N-acetylglucosaminidase
   N-Acetyl-D-glucosamine(anhydrous)N-Acetylmuramyl-tetrapeptide + H2O → N-Acetyl-D-glucosamine + 1,6-anhydrous-N-Acetylmuramyl-tetrapeptide  (cytosol)
   Genes: ECOR32_cds_0079

29. Anhydrous-N-Acetylmuramyl-tetrapeptide amidase
   1,6-anhydrous-N-Acetylmuramyl-tetrapeptide + H2O → L-alanine-D-glutamate-meso-2,6-diaminoheptanedioate-D-alanine + 1,6-anhydrous-N-Acetylmuramate  (cytosol)
   Genes: ECOR32_cds_3098

30. Anhydrous-N-Acetylmuramyl-tetrapeptide L,D-carboxypeptidase
   1,6-anhydrous-N-Acetylmuramyl-tetrapeptide + H2O → D-Alanine + 1,6-anhydrous-N-Acetylmuramyl-tripeptide  (cytosol)
   Genes: ECOR32_cds_0147

31. Murein D,D-endopeptidase (murein5px4p) (periplasm)
   H2O + Two disacharide linked murein units, pentapeptide crosslinked tetrapeptide (A2pm->D-ala) (middle of chain) → Two linked disacharide pentapeptide and tetrapeptide murein units (uncrosslinked, middle of chain)  (periplasm)
   Genes: ECOR32_cds_0366 or ECOR32_cds_0512 or ECOR32_cds_0559 or ECOR32_cds_1354 or ECOR32_cds_1623 or ECOR32_cds_2370 or ECOR32_cds_3204

32. Murein D,D-endopeptidase (murein4px4px4p) (periplasm)
   H2O + Three disacharide linked murein units (tetrapeptide crosslinked tetrapeptide (A2pm->D-ala) & tetrapeptide corsslinked tetrapeptide (A2pm->D-ala)) (middle of chain) → Three disacharide linked murein units (tetrapeptide crosslinked tetrapeptide (A2pm->D-ala), one uncrosslinked tetrapaptide) (middle of chain)  (periplasm)
   Genes: ECOR32_cds_0366 or ECOR32_cds_0512 or ECOR32_cds_0559 or ECOR32_cds_1354 or ECOR32_cds_1623 or ECOR32_cds_2370 or ECOR32_cds_3204

33. Murein lytic transglycosylase (murein4px4p4p) (periplasm)
   Three disacharide linked murein units (tetrapeptide crosslinked tetrapeptide (A2pm->D-ala), one uncrosslinked tetrapaptide) (middle of chain) → N-Acetyl-D-glucosamine(anhydrous)N-Acetylmuramyl-tetrapeptide + Two disacharide linked murein units, tetrapeptide corsslinked tetrapeptide (A2pm->D-ala) (middle of chain)  (periplasm)
   Genes: ECOR32_cds_0069 or ECOR32_cds_0149 or ECOR32_cds_0691 or ECOR32_cds_0854 or ECOR32_cds_0963 or ECOR32_cds_1899 or ECOR32_cds_3320 or ECOR32_cds_4137

34. Murein D,D-endopeptidase (murein4px4p) (periplasm)
   H2O + Two disacharide linked murein units, tetrapeptide corsslinked tetrapeptide (A2pm->D-ala) (middle of chain) → Two linked disacharide tetrapeptide murein units (uncrosslinked, middle of chain)  (periplasm)
   Genes: ECOR32_cds_0366 or ECOR32_cds_0512 or ECOR32_cds_0559 or ECOR32_cds_1354 or ECOR32_cds_1623 or ECOR32_cds_2370 or ECOR32_cds_3204

35. Murein lytic transglycosylase (murein4p4p) (periplasm)
   Two linked disacharide tetrapeptide murein units (uncrosslinked, middle of chain) → 2 N-Acetyl-D-glucosamine(anhydrous)N-Acetylmuramyl-tetrapeptide  (periplasm)
   Genes: ECOR32_cds_0069 or ECOR32_cds_0149 or ECOR32_cds_0691 or ECOR32_cds_0854 or ECOR32_cds_0963 or ECOR32_cds_1899 or ECOR32_cds_3320 or ECOR32_cds_4137

36. Murein L,D-endopeptidase (murein3px3p) (periplasm)
   H2O + Two disacharide linked murein units, tripeptide crosslinked tripeptide (A2pm->A2pm) (middle of chain) → Two linked disacharide tripeptide murein units (uncrosslinked, middle of chain)  (periplasm)
   Genes: ECOR32_cds_0366 or ECOR32_cds_0801 or ECOR32_cds_0917 or ECOR32_cds_1506 or ECOR32_cds_1831 or ECOR32_cds_2277 or ECOR32_cds_4507

37. Murein lytic transglycosylase (murein3p3p) (periplasm)
   Two linked disacharide tripeptide murein units (uncrosslinked, middle of chain) → 2 N-Acetyl-D-glucosamine(anhydrous)N-Acetylmuramyl-tripeptide  (periplasm)
   Genes: ECOR32_cds_0069 or ECOR32_cds_0149 or ECOR32_cds_0691 or ECOR32_cds_0854 or ECOR32_cds_0963 or ECOR32_cds_1899 or ECOR32_cds_3320 or ECOR32_cds_4137

38. Murein L,D-endopeptidase (murein5px3p) (periplasm)
   H2O + Two disacharide linked murein units, pentapeptide corsslinked tripeptide (A2pm->A2pm) (middle of chain) → Two linked disacharide pentapeptide and tripeptide murein units (uncrosslinked, middle of chain)  (periplasm)
   Genes: ECOR32_cds_0366 or ECOR32_cds_0801 or ECOR32_cds_0917 or ECOR32_cds_1506 or ECOR32_cds_1831 or ECOR32_cds_2277 or ECOR32_cds_4507

Genes: ECOR32_cds_1140, ECOR32_cds_0201, ECOR32_cds_0202, ECOR32_cds_0203, ECOR32_cds_0204, ECOR32_cds_0507, ECOR32_cds_0508, ECOR32_cds_0509, ECOR32_cds_0510, ECOR32_cds_0200, ECOR32_cds_0295, ECOR32_cds_0147, ECOR32_cds_0512, ECOR32_cds_0092, ECOR32_cds_3098, ECOR32_cds_0853, ECOR32_cds_1059, ECOR32_cds_1777, ECOR32_cds_3927, ECOR32_cds_0079, ECOR32_cds_1290, ECOR32_cds_4251, ECOR32_cds_0290, ECOR32_cds_1638, ECOR32_cds_0291, ECOR32_cds_1463, ECOR32_cds_0366, ECOR32_cds_0559, ECOR32_cds_1354, ECOR32_cds_1623, ECOR32_cds_2370, ECOR32_cds_3204, ECOR32_cds_0801, ECOR32_cds_0917, ECOR32_cds_1506, ECOR32_cds_1831, ECOR32_cds_2277, ECOR32_cds_4507, ECOR32_cds_0069, ECOR32_cds_0149, ECOR32_cds_0691, ECOR32_cds_0854, ECOR32_cds_0963, ECOR32_cds_1899, ECOR32_cds_3320, ECOR32_cds_4137, ECOR32_cds_3471